A KEGG organism pathway
Organism: Francisella tularensis subsp. tularensis SCHU S4 (Prokaryotes > Bacteria > other Gammaproteobacteria > Francisella)
The steps and any description are KEGG's general ones. This genome's genes are matched to them by orthology.

[Reaction sequence 1 (genes listed for only part of it)]
(1) D-Glucose 1-phosphate => dTDP-glucose. dTTP + D-Glucose 1-phosphate <=> Diphosphate + dTDP-glucose (R02328, EC 2.7.7.24). Catalysed by glucose-1-phosphate thymidylyltransferase: wbtL (FTT_1451c).
(2) dTDP-glucose => dTDP-4-oxo-6-deoxy-D-glucose. dTDP-glucose <=> dTDP-4-oxo-6-deoxy-D-glucose + H2O (R06513, EC 4.2.1.46). Catalysed by dTDP-glucose 4,6-dehydratase: wbtM (FTT_1450c).
(3) dTDP-4-oxo-6-deoxy-D-glucose => dTDP-4-dehydro-beta-L-rhamnose. Reaction R06514. No gene is listed for this step.
(4) dTDP-4-dehydro-beta-L-rhamnose => dTDP-L-rhamnose. Reaction R02777. No gene is listed for this step.

This pathway is Polyketide sugar unit biosynthesis - Francisella tularensis subsp. tularensis SCHU S4.
KEGG pathway ftu00523
Class: Metabolism > Metabolism of terpenoids and polyketides
